One subsystem of SRR9206081.asm1 (Gibbons-Lab/2021_microbiome_course_data), a genome-scale metabolic model of an organism or community that the file does not name: 9 reactions and 4 genes.
The model file names no subsystems; reactions are grouped by the subsystem or pathway that their identifiers have in BiGG, VMH, KEGG or MetaCyc, so a group may be only a fragment of its pathway.

1. L-aminoadipate-semialdehyde dehydrogenase (NADH), EC 1.2.1.31
   L 2 Aminoadipate 6 semialdehyde + H2O + NAD+ → L 2 Aminoadipate + 2 H+ + NADH  (cytosol)

2. 2 aminoadipate transaminase, EC 2.6.1.39
   2 Oxoadipate + L-Glutamate ⇌ L 2 Aminoadipate + 2-Oxoglutarate  (cytosol)
   Genes: k141_120_32

3. 5-aminopentanoate:2-oxoglutarate aminotransferase, EC 2.6.1.48
   5-Aminopentanoate + 2-Oxoglutarate ⇌ L-Glutamate + 5-Oxopentanoate  (cytosol)
   Genes: k141_2_12

4. Glutarate-semialdehyde:NAD+ oxidoreductase, EC 1.2.1.20
   H2O + NAD+ + 5-Oxopentanoate ⇌ Glutarate + 2 H+ + NADH  (cytosol)

5. Glutaryl-CoA synthetase, EC 6.2.1.6
   ATP + CoA + Glutarate → ADP + Glutaryl-CoA mitochondria + Phosphate  (cytosol)
   Genes: k141_26_88

6. Glutaryl CoAdihydrolipoamide S succinyltransferase, EC 2.3.1.61
   S-Glutaryldihydrolipoamide + CoA ⇌ Dihydrolipoamide + Glutaryl-CoA mitochondria  (cytosol)
   Genes: k141_58_29

7. Cadaverine aminotranferase
   1,5-Diaminopentane + 2-Oxoglutarate → L-Glutamate + H2O + H+ + Piperideine  (cytosol)

8. Piperideine dehydrogenase, EC 1.5.1
   2 H2O + NAD+ + Piperideine → 5-Aminopentanoate + H+ + NADH  (cytosol)

9. 2 Oxoadipatelipoamde 2 oxidoreductase decarboxylating and acceptor succinylating, EC 1.2.4.2
   2 Oxoadipate + H+ + Lipoamide → S-Glutaryldihydrolipoamide + CO2  (cytosol)
   Genes: k141_58_29

Genes: k141_120_32, k141_2_12, k141_26_88, k141_58_29

Subsystem: Lysine metabolism